One subsystem of Lactobacillus taiwanensis strain 609h (Tjmoutinho/Lactobacillus), a genome-scale metabolic model of Lactobacillus taiwanensis: 4 reactions and 3 genes.
The model file names no subsystems; reactions are grouped by the subsystem or pathway that their identifiers have in BiGG, VMH, KEGG or MetaCyc, so a group may be only a fragment of its pathway.

1. rxn04779, EC 3.5.4.-
   H2O + H+ + Cyromazine ⇌ NH3 + N-Cyclopropylammeline  (cytosol)
   Genes: 508451_._6_._peg_._1015

2. rxn04780, EC 3.5.4.-
   H2O + H+ + N-Cyclopropylammeline ⇌ NH3 + N-Cyclopropylammelide  (cytosol)
   Genes: 508451_._6_._peg_._1015

3. rxn04781, EC 3.5.4.-
   H2O + H+ + N-Cyclopropylammelide ⇌ Cyanuric acid + Cyclopropylamine  (cytosol)
   Genes: 508451_._6_._peg_._1015

4. biuret amidohydrolase, EC 3.5.1.84
   H2O + Biuret ⇌ NH3 + Allophanate  (cytosol)
   Genes: 508451_._6_._peg_._1836 or 508451_._6_._peg_._908

Genes: 508451_._6_._peg_._1015, 508451_._6_._peg_._1836, 508451_._6_._peg_._908

Subsystem: Atrazine degradation